Biosynthesis of various plant secondary metabolites - Colwellia sp. Arc7-635
KEGG pathway cov00999
Organism: Colwellia sp. Arc7-635 (Prokaryotes > Bacteria > other Gammaproteobacteria > Colwellia)
Projected from a reference pathway through KEGG orthologs, so not all of it need apply to this organism.
Class: Metabolism > Biosynthesis of other secondary metabolites

[Reactions]
L-Methionine => S-Adenosyl-L-methionine. Orthophosphate + Diphosphate + S-Adenosyl-L-methionine <=> ATP + L-Methionine + H2O (R00177, EC 2.5.1.6). Catalysed by S-adenosylmethionine synthetase: EKO29_13510.
cis-beta-D-Glucosyl-2-hydroxycinnamate => cis-2-Hydroxycinnamate. cis-beta-D-Glucosyl-2-hydroxycinnamate + H2O <=> cis-2-Hydroxycinnamate + D-Glucose (R04998, EC 3.2.1.21). Catalysed by beta-glucosidase: EKO29_13115; beta-glucosidase: EKO29_00255.
3-Dehydroshikimate => 3,5-Dehydroshikimate. 3-Dehydroshikimate + NADP+ <=> 3,5-Dehydroshikimate + NADPH + H+ (R12885, EC 1.1.1.25). Catalysed by shikimate dehydrogenase: EKO29_00145.
